# Cardiolipin Biosynthesis CL(14:1(9Z)/18:2(9Z,12Z)/18:3(9Z,12Z,15Z)/18:3(9Z,12Z,15Z)) (SMP0097552, PW098575)

Organism: Drosophila melanogaster
Category: Metabolite Pathway / Metabolic

## Description
Cardiolipin (CL) is an important component of the inner mitochondrial membrane where it constitutes about 20% of the total lipid composition. It is essential for the optimal function of numerous enzymes that are involved in mitochondrial energy metabolism (Wikipedia). Cardiolipin biosynthesis occurs mainly in the mitochondria, but there also exists an alternative synthesis route for CDP-diacylglycerol that takes place in the endoplasmic reticulum. This second route may supplement this pathway. All membrane-localized enzymes are coloured dark green in the image. First, dihydroxyacetone phosphate (or glycerone phosphate) from glycolysis is used by the cytosolic enzyme glycerol-3-phosphate dehydrogenase [NAD(+)] to synthesize sn-glycerol 3-phosphate. Second, the mitochondrial outer membrane enzyme glycerol-3-phosphate acyltransferase esterifies an acyl-group to the sn-1 position of sn-glycerol 3-phosphate to form 1-acyl-sn-glycerol 3-phosphate (lysophosphatidic acid or LPA). Third, the enzyme 1-acyl-sn-glycerol-3-phosphate acyltransferase converts LPA into phosphatidic acid (PA or 1,2-diacyl-sn-glycerol 3-phosphate) by esterifying an acyl-group to the sn-2 position of the glycerol backbone. PA is then transferred to the inner mitochondrial membrane to continue cardiolipin synthesis. Fourth, magnesium-dependent phosphatidate cytidylyltransferase catalyzes the conversion of PA into CDP-diacylglycerol. Fifth, CDP-diacylglycerol--glycerol-3-phosphate 3-phosphatidyltransferase synthesizes phosphatidylglycerophosphate (PGP). Sixth, phosphatidylglycerophosphatase and protein-tyrosine phosphatase dephosphorylates PGP to form phosphatidylglycerol (PG). Last, cardiolipin synthase catalyzes the synthesis of cardiolipin by transferring a phosphatidyl group from a second CDP-diacylglycerol to PG. It requires a divalent metal cation cofactor.

## Steps
1. NADH + Dihydroxyacetone phosphate + Hydrogen Ion => NAD + Glycerol 3-phosphate; catalysed by Glycerol-3-phosphate dehydrogenase [NAD(+)], cytoplasmic (Gpdh)
2. Myristoleoyl-CoA + Glycerol 3-phosphate => Coenzyme A + LPA(14:1(9Z)/0:0); catalysed by BcDNA.GH07066 (mino)
3. Linoleoyl-CoA + LPA(14:1(9Z)/0:0) => Coenzyme A + PA(14:1(9Z)/18:2(9Z,12Z)); catalysed by 1-acyl-sn-glycerol-3-phosphate acyltransferase (Agpat1)
4. Transport: PA(14:1(9Z)/18:2(9Z,12Z)) [Mitochondrial Outer Membrane] => PA(14:1(9Z)/18:2(9Z,12Z)) [Mitochondrial Inner Membrane]
5. Cytidine triphosphate + PA(14:1(9Z)/18:2(9Z,12Z)) => CDP-DG(14:1(9Z)/18:2(9Z,12Z)) + Pyrophosphate; catalysed by Phosphatidate cytidylyltransferase (CdsA-RA); EC 2.7.7.41
6. CDP-DG(14:1(9Z)/18:2(9Z,12Z)) + Glycerol 3-phosphate => Cytidine monophosphate + PGP(14:1(9Z)/18:2(9Z,12Z)); catalysed by CDP-diacylglycerol--glycerol-3-phosphate 3-phosphatidyltransferase (PL D); EC 2.7.8.5
7. Water + PGP(14:1(9Z)/18:2(9Z,12Z)) => PG(14:1(9Z)/18:2(9Z,12Z)) + Phosphate; catalysed by Phosphatidylglycerophosphatase and protein-tyrosine phosphatase 1 (PTPMT1)
8. CDP-DG(18:3(9Z,12Z,15Z)/18:3(9Z,12Z,15Z)) + PG(14:1(9Z)/18:2(9Z,12Z)) => Cytidine monophosphate + CL(14:1(9Z)/18:2(9Z,12Z)/18:3(9Z,12Z,15Z)/18:3(9Z,12Z,15Z)); catalysed by Probable cardiolipin synthase (CMP-forming) (CLS)

## Linked pathways
Glycolysis via Dihydroxyacetone phosphate

## Proteins
Phosphatidate cytidylyltransferase (CdsA-RA, B6IDT4); BcDNA.GH07066 (mino, Q9Y137); 1-acyl-sn-glycerol-3-phosphate acyltransferase (Agpat1, Q9VYJ4); Glycerol-3-phosphate dehydrogenase [NAD(+)], cytoplasmic (Gpdh, Q9VML0); CDP-diacylglycerol--glycerol-3-phosphate 3-phosphatidyltransferase (PL D, Q9VE36); Phosphatidylglycerophosphatase and protein-tyrosine phosphatase 1 (PTPMT1, Q9VCI6); Probable cardiolipin synthase (CMP-forming) (CLS, Q9VBN4)

## Metabolites
CDP-DG(14:1(9Z)/18:2(9Z,12Z)); CDP-DG(18:3(9Z,12Z,15Z)/18:3(9Z,12Z,15Z)); CL(14:1(9Z)/18:2(9Z,12Z)/18:3(9Z,12Z,15Z)/18:3(9Z,12Z,15Z)); Coenzyme A; Cytidine monophosphate; Cytidine triphosphate; Dihydroxyacetone phosphate; Glycerol 3-phosphate; Hydrogen Ion; LPA(14:1(9Z)/0:0); Linoleoyl-CoA; Myristoleoyl-CoA; NAD; NADH; PA(14:1(9Z)/18:2(9Z,12Z)); PG(14:1(9Z)/18:2(9Z,12Z)); PGP(14:1(9Z)/18:2(9Z,12Z)); Phosphate; Pyrophosphate; Water

## References
PMID 21676256, PMID 22409430, PMID 21985965, PMID 10731132, PMID 12537568, PMID 12537572